Organism: Saccharomyces cerevisiae S288C
Source: YMDB

## Reactions of these enzymes among the pathway's metabolites
1. PA(16:1(11Z)/16:1(9Z)) + Hydrogen Ion + Cytidine triphosphate => Pyrophosphate + CDP-DG(16:1(11Z)/16:1(9Z)); enzyme: Phosphatidate cytidylyltransferase (CDS1), Phosphatidate cytidylyltransferase, mitochondrial (TAM41)
2. CDP-DG(16:1(11Z)/16:1(9Z)) + Glycerol 3-phosphate => PGP(16:1(11Z)/16:1(9Z)) + Hydrogen Ion + Cytidine monophosphate; enzyme: CDP-diacylglycerol--glycerol-3-phosphate 3-phosphatidyltransferase (PGS1)
3. PGP(16:1(11Z)/16:1(9Z)) + Water => Phosphate + PG(16:1(11Z)/16:1(9Z)); enzyme: Phosphatidylglycerophosphatase GEP4, mitochondrial (GEP4)
4. PG(16:1(11Z)/16:1(9Z)) + CDP-DG(18:0/22:0) => Cytidine monophosphate + Hydrogen Ion + CL(16:1(11Z)/16:1(9Z)/18:0/22:0); enzyme: Cardiolipin synthase (CRD1)
5. CL(16:1(11Z)/16:1(9Z)/18:0/22:0) => 1-MLCL(0:0/16:0/16:0/16:0); enzyme: Cld1p (N1P9W4)
6. 2-MLCL(16:0/16:0/16:0/0:0) => CL(16:1(11Z)/16:1(9Z)/18:0/22:0); enzyme: Taz1p (N1NWI7)

## Proteins
Probable 1-acyl-sn-glycerol-3-phosphate acyltransferase (SLC1, YDL052C, P33333); Glycerol-3-phosphate O-acyltransferase 1 (GPT1, YBL011W, P32784); Glycerol-3-phosphate O-acyltransferase 2 (GPT2, YKR067W, P36148); Lysophospholipid acyltransferase (ALE1, YOR175C, Q08548); CDP-diacylglycerol--glycerol-3-phosphate 3-phosphatidyltransferase (PGS1, YCL004W, P25578); Phosphatidate cytidylyltransferase (CDS1, YBR029C, P38221); Cardiolipin synthase (CRD1, YDL142C, Q07560); Lipase 5 (TGL5, YOR081C, Q12043); Lipase 4 (TGL4, YKR089C, P36165); Phosphatidylglycerophosphatase GEP4, mitochondrial (GEP4, YHR100C, P38812); Taz1p (N1NWI7); Cld1p (N1P9W4); Mitochondrial distribution and morphology protein 35 (MDM35, YKL053C-A, O60200); Mitochondrial distribution and morphology protein 10 (MDM10, YAL010C, P18409); Maintenance of mitochondrial morphology protein 1 (MMM1, YLL006W, P41800); Mitochondrial distribution and morphology protein 34 (MDM34, YGL219C, P53083); Phosphatidate cytidylyltransferase, mitochondrial (TAM41, YGR046W, P53230); Protein UPS1, mitochondrial (UPS1, YLR193C, Q05776); Lysophosphatidic acid:oleoyl-CoA acyltransferase 1 (LOA1, YPR139C, Q06508); Mitochondrial distribution and morphology protein 12 (MDM12, YOL009C, Q92328)

## Metabolites
Coenzyme A; Glycerol 3-phosphate; Pyrophosphate; LPA(16:0/0:0); Cytidine triphosphate; Palmityl-CoA; Dihydroxyacetone phosphate; Cytidine monophosphate; NADPH; NADP; hexadec-2-enoyl-CoA; palmitoyl-CoA; hydron; water; phosphate; PA(16:0/16:1(9Z)); CL(16:1(11Z)/16:1(9Z)/18:0/22:0); 1-MLCL(0:0/16:0/16:0/16:0); 2-MLCL(16:0/16:0/16:0/0:0); CDP-DG(16:1(11Z)/16:1(9Z)); CDP-DG(18:0/22:0); PA(16:1(11Z)/16:1(9Z)); PGP(16:1(11Z)/16:1(9Z)); PG(16:1(11Z)/16:1(9Z)); Glycerone phosphate

Pathway: Cardiolipin Biosynthesis CL(16:1(11Z)/16:1(9Z)/18:0/22:0) (PW012713)